C5-Branched dibasic acid metabolism - Bacteroides fragilis 638R
KEGG pathway bfg00660
Organism: Bacteroides fragilis 638R (Prokaryotes > Bacteria > Bacteroidota > Bacteroides)
Genes are placed on KEGG's reference pathway by orthology. The organism may not use every step.
Class: Metabolism > Carbohydrate metabolism

[Isoleucine biosynthesis, pyruvate => 2-oxobutanoate (module M00535, complete in this genome)]
Step 1: Pyruvate => (R)-2-Methylmalate. Acetyl-CoA + Pyruvate + H2O <=> (R)-2-Methylmalate + CoA (R07399, EC 2.3.3.21). Catalysed by (R)-citramalate synthase: BF638R_3299.
Step 2: (R)-2-Methylmalate <=> 2-Methylmaleate. (R)-2-Methylmalate <=> 2-Methylmaleate + H2O (R03896, EC 4.2.1.35). Catalysed by 3-isopropylmalate/(R)-2-methylmalate dehydratase large subunit: leuC (BF638R_3301); 3-isopropylmalate/(R)-2-methylmalate dehydratase small subunit: leuD (BF638R_3300).
Step 3: 2-Methylmaleate <=> D-erythro-3-Methylmalate. 2-Methylmaleate + H2O <=> D-erythro-3-Methylmalate (R03898, EC 4.2.1.35). Catalysed by 3-isopropylmalate/(R)-2-methylmalate dehydratase large subunit: leuC; 3-isopropylmalate/(R)-2-methylmalate dehydratase small subunit: leuD.
Step 4: D-erythro-3-Methylmalate <=> 2-Oxobutanoate. 2-Oxobutanoate + CO2 + NADH + H+ <=> D-erythro-3-Methylmalate + NAD+ (R00994, EC 1.1.1.85). Catalysed by 3-isopropylmalate dehydrogenase: leuB (BF638R_3298).

[Further reactions]
  Pyruvate => (S)-2-Acetolactate. (S)-2-Acetolactate + CO2 <=> 2 Pyruvate (R00226, EC 2.2.1.6). Catalysed by acetolactate synthase I/II/III large subunit: ilvB (BF638R_3577), BF638R_2594; acetolactate synthase I/III small subunit: BF638R_3576.
  Itaconate <=> Itaconyl-CoA. ATP + Itaconate + CoA <=> ADP + Orthophosphate + Itaconyl-CoA (R02404, EC 6.2.1.5). Catalysed by succinyl-CoA synthetase alpha subunit: sucD (BF638R_2360); succinyl-CoA synthetase beta subunit: sucC (BF638R_2361).

[Modules complete in this genome]
  Isoleucine biosynthesis, pyruvate => 2-oxobutanoate (M00535)
